Pathway: Nicotinate and nicotinamide metabolism - Bacillus thuringiensis HD-789
KEGG pathway btn00760
Organism: Bacillus thuringiensis HD-789 (Prokaryotes > Bacteria > Bacilli > Bacillus)
Genes are placed on KEGG's reference pathway by orthology. The organism may not use every step.
Class: Metabolism > Metabolism of cofactors and vitamins

## NAD biosynthesis, aspartate => quinolinate => NAD (module M00115, complete in this genome)
Step 1: L-Aspartate => Iminoaspartate. L-Aspartate + Oxygen <=> Iminoaspartate + Hydrogen peroxide (R00481, EC 1.4.3.16). Catalysed by L-aspartate oxidase: BTF1_20755.
Step 2: Iminoaspartate => Quinolinate. Quinolinate + 2 H2O + Orthophosphate <=> Iminoaspartate + Glycerone phosphate (R04292, EC 2.5.1.72). Catalysed by quinolinate synthase: BTF1_20745.
Step 3: Quinolinate => Nicotinate D-ribonucleotide. Nicotinate D-ribonucleotide + Diphosphate + CO2 <=> Quinolinate + 5-Phospho-alpha-D-ribose 1-diphosphate (R03348, EC 2.4.2.19). Catalysed by nicotinate-nucleotide pyrophosphorylase (carboxylating): BTF1_20750.
Step 4: Nicotinate D-ribonucleotide <=> Deamino-NAD+. ATP + Nicotinate D-ribonucleotide <=> Diphosphate + Deamino-NAD+ (R03005, EC 2.7.7.18). Catalysed by nicotinate-nucleotide adenylyltransferase: nadD (BTF1_20275).
Step 5: Deamino-NAD+ => NAD+. ATP + Deamino-NAD+ + Ammonia <=> AMP + Diphosphate + NAD+ (R00189, EC 6.3.1.5). Catalysed by NAD+ synthase: nadE (BTF1_07365).

## Further reactions
  Succinate semialdehyde => Succinate. Succinate semialdehyde + NAD+ + H2O <=> Succinate + NADH + H+ (R00713, EC 1.2.1.16). Catalysed by succinate-semialdehyde dehydrogenase / glutarate-semialdehyde dehydrogenase: BTF1_27685.
  Succinate semialdehyde => Succinate. Succinate semialdehyde + NADP+ + H2O <=> Succinate + NADPH + H+ (R00714, EC 1.2.1.16, 1.2.1.79). Catalysed by succinate-semialdehyde dehydrogenase / glutarate-semialdehyde dehydrogenase: BTF1_27685.
  Nicotinate D-ribonucleotide <=> Nicotinate. Nicotinate D-ribonucleotide + Diphosphate + ADP + Orthophosphate <=> Nicotinate + 5-Phospho-alpha-D-ribose 1-diphosphate + ATP + H2O + H+ (R01724, EC 6.3.4.21). Catalysed by nicotinate phosphoribosyltransferase: BTF1_22000, BTF1_00705.
  Nicotinate D-ribonucleotide => Nicotinate D-ribonucleoside. Nicotinate D-ribonucleotide + H2O <=> Nicotinate D-ribonucleoside + Orthophosphate (R03346, EC 3.1.3.5). Catalysed by 5'-nucleotidase: BTF1_18825, BTF1_23435; 5'-nucleotidase / UDP-sugar diphosphatase: BTF1_13155.
  Nicotinate D-ribonucleoside <=> Nicotinate. Nicotinate D-ribonucleoside + Orthophosphate <=> Nicotinate + alpha-D-Ribose 1-phosphate + H+ (R02295, EC 2.4.2.1). Catalysed by purine-nucleoside phosphorylase: BTF1_18755; purine-nucleoside phosphorylase: deoD (BTF1_05020).
  Nicotinamide D-ribonucleotide <=> NAD+. ATP + Nicotinamide D-ribonucleotide <=> Diphosphate + NAD+ (R00137, EC 2.7.7.18). Catalysed by nicotinate-nucleotide adenylyltransferase: nadD.
  NAD+ => NADP+. ATP + NAD+ <=> ADP + NADP+ (R00104, EC 2.7.1.23). Catalysed by NAD+ kinase: ppnK (BTF1_03740), ppnK (BTF1_21760).
  NAD+ => Nicotinamide. NAD+ + Histone N6-acetyl-L-lysine + H2O <=> Nicotinamide + Histone-L-lysine + O-Acetyl-ADP-ribose + H+ (R10633, EC 2.3.1.286). Catalysed by NAD-dependent protein deacetylase/lipoamidase: BTF1_31642, BTF1_12850.
  NAD+ => Nicotinamide. NAD+ + Protein N6-acetyl-L-lysine + H2O <=> Nicotinamide + Protein lysine + O-Acetyl-ADP-ribose + H+ (R10634, EC 2.3.1.286). Catalysed by NAD-dependent protein deacetylase/lipoamidase: BTF1_31642, BTF1_12850.
  Nicotinamide D-ribonucleotide <=> Nicotinamide. Nicotinamide D-ribonucleotide + Diphosphate <=> Nicotinamide + 5-Phospho-alpha-D-ribose 1-diphosphate (R01271, EC 2.4.2.12). Catalysed by nicotinamide phosphoribosyltransferase: BTF1_31597.
  Nicotinamide D-ribonucleotide => Nicotinamide-beta-riboside. Nicotinamide D-ribonucleotide + H2O <=> Nicotinamide-beta-riboside + Orthophosphate (R02323, EC 3.1.3.5). Catalysed by 5'-nucleotidase: BTF1_18825, BTF1_23435; 5'-nucleotidase / UDP-sugar diphosphatase: BTF1_13155.
  Nicotinamide-beta-riboside <=> Nicotinamide. Nicotinamide-beta-riboside + Orthophosphate <=> Nicotinamide + alpha-D-Ribose 1-phosphate (R02294, EC 2.4.2.1). Catalysed by purine-nucleoside phosphorylase: BTF1_18755; purine-nucleoside phosphorylase: deoD.

## Modules complete in this genome
  NAD biosynthesis, aspartate => quinolinate => NAD (M00115)
